One subsystem of Path2Models BMID000000140765, a genome-scale metabolic model of Agrobacterium tumefaciens (strain C58 / ATCC 33970): 1 reaction and 3 genes.
The model assigns no subsystems; reactions are grouped by the KEGG pathway of their KEGG reaction, so a group may be only a fragment of its pathway. Arrows are two-way because the pipeline did not curate directions.

1. sedoheptulose-7-phosphate:D-glyceraldehyde-3-phosphate glycolaldehydetransferase, EC 2.2.1.-, 2.2.1.1
   sedoheptulose 7-phosphate(2-) + 1-deoxy-1-imino-D-erythrose 4-phosphate <-> 3-amino-3-deoxy-D-fructose 6-phosphate + D-ribose 5-phosphate  (intracellular)
   Genes: ATU_RS09290 or ATU_RS09295 or tkt

Subsystem: Biosynthesis of ansamycins